One subsystem of AGORA2 Salmonella enterica subsp enterica serovar Enteritidis str LA5, a genome-scale metabolic model of Salmonella enterica subsp enterica serovar Enteritidis str LA5, version 2.01: 4 reactions and 10 genes.

- NAD+ + All-trans-Retinol <=> H+ + NADH + All-trans-Retinal in the cytosol. Retinol Dehydrogenase (All-Trans) (EC 1.1.1.1, 1.1.1.105), encoded by SELA5_RS21360 or SELA5_RS13560 or WP_000645184.1 or SELA5_RS22455 or WP_000864924.1 or WP_000152558.1.
- All-trans-Retinol <=> 11-cis-retinol in the cytosol. Retinol Isomerase (11-Cis) (EC 5.2.1.7), encoded by WP_001216335.1.
- Palmitoyl-CoA (n-C16:0CoA) + 11-cis-retinol <=> 11-Cis-Retinyl-Palmitate + CoA in the cytosol. Long-Chain-Alcohol O-Fatty-Acyltransferase (EC 2.3.1.75, 2.3.1.76, 2.3.1.135), encoded by WP_000582935.1 or WP_000086692.1 or SELA5_RS00915.
- Acyl coenzyme A + All-trans-Retinol <=> Retinyl Ester + CoA + H+ in the cytosol. Acyl-CoA:retinol O-acyltransferase, encoded by WP_000086692.1 or WP_000582935.1 or SELA5_RS00915.

Genes: WP_000582935.1, WP_000086692.1, SELA5_RS00915, SELA5_RS21360, SELA5_RS13560, WP_000645184.1, SELA5_RS22455, WP_000864924.1, WP_000152558.1, WP_001216335.1

Subsystem: Vitamin A metabolism